AGORA2 Megasphaera nov ERR1022370: Glycine, serine, alanine, and threonine metabolism
Organism: Megasphaera nov ERR1022370
14 reactions and 16 genes.
Reactions are grouped by the subsystem they have in other AGORA2 strains.

1. aspartate kinase, irreversible (ASPKi)
   L-aspartate + ATP -> 4-Phospho-L-aspartate + ADP  (cytoplasm)
   Genes: ERR1022370.contigs.RAST.CDS.1634

2. aspartate-semialdehyde dehydrogenase (ASAD), EC 1.2.1.11
   L-Aspartate 4-semialdehyde + Nicotinamide adenine dinucleotide phosphate + hydrogenphosphate <-> 4-Phospho-L-aspartate + proton + Nicotinamide adenine dinucleotide phosphate - reduced  (cytoplasm)
   Genes: ERR1022370.contigs.RAST.CDS.1907

3. glycine-cleavage complex (GCCc), EC 1.8.1.4
   Dihydrolipolprotein + Nicotinamide adenine dinucleotide -> proton + Lipoylprotein + Nicotinamide adenine dinucleotide - reduced  (cytoplasm)
   Genes: ERR1022370.contigs.RAST.CDS.1222

4. homoserine dehydrogenase (NADH) (HSDx), EC 1.1.1.3
   L-homoserine + Nicotinamide adenine dinucleotide <-> L-Aspartate 4-semialdehyde + proton + Nicotinamide adenine dinucleotide - reduced  (cytoplasm)
   Genes: ERR1022370.contigs.RAST.CDS.804

5. homoserine dehydrogenase (NADPH) (HSDy), EC 1.1.1.3
   L-homoserine + Nicotinamide adenine dinucleotide phosphate <-> L-Aspartate 4-semialdehyde + proton + Nicotinamide adenine dinucleotide phosphate - reduced  (cytoplasm)
   Genes: ERR1022370.contigs.RAST.CDS.804

6. homoserine kinase (HSK), EC 2.7.1.39
   ATP + L-homoserine -> ADP + proton + O-phosphonato-L-homoserine(2-)  (cytoplasm)
   Genes: ERR1022370.contigs.RAST.CDS.803

7. Threonine Synthase (THRS), EC 4.2.3.1
   Water + O-phosphonato-L-homoserine(2-) -> hydrogenphosphate + L-threonine  (cytoplasm)
   Genes: ERR1022370.contigs.RAST.CDS.1216

8. Threonine aldolase (THRAi)
   L-threonine -> Acetaldehyde + Glycine  (cytoplasm)
   Genes: ERR1022370.contigs.RAST.CDS.2322

9. L-Threonine Deaminase (THRD_L), EC 4.3.1.19
   L-threonine -> 2-Oxobutanoate + Ammonium  (cytoplasm)
   Genes: ERR1022370.contigs.RAST.CDS.1754

10. 3-Phospho-D-glycerateNAD+ 2-oxidoreductase (PGCDr), EC 1.1.1.95
   3-Phospho-D-glycerate + Nicotinamide adenine dinucleotide <-> 3-phosphonatooxypyruvate(3-) + proton + Nicotinamide adenine dinucleotide - reduced  (cytoplasm)
   Genes: ERR1022370.contigs.RAST.CDS.260 or ERR1022370.contigs.RAST.CDS.301 or ERR1022370.contigs.RAST.CDS.1122 or ERR1022370.contigs.RAST.CDS.2063

11. Phosphoserine Transaminase (PSERT), EC 2.6.1.52
   3-phosphonatooxypyruvate(3-) + L-glutamate -> 2-Oxoglutarate + O-Phospho-L-serine  (cytoplasm)
   Genes: ERR1022370.contigs.RAST.CDS.302

12. Phosphoserine Phosphatase (L-Serine) (PSP_L), EC 3.1.3.3
   Water + O-Phospho-L-serine -> hydrogenphosphate + L-serine  (cytoplasm)
   Genes: ERR1022370.contigs.RAST.CDS.2411

13. sarcosine oxidase (SARCOX), EC 1.5.3.1
   Water + O2 + Sarcosine -> formaldehyde + Glycine + Hydrogen peroxide  (cytoplasm)
   Genes: ERR1022370.contigs.RAST.CDS.339 and unknown gene

14. d_Serine deaminase (SERD_D), EC 4.3.1.18
   D-serine -> Ammonium + Pyruvate  (cytoplasm)
   Genes: ERR1022370.contigs.RAST.CDS.951